One subsystem of GCF_009876415.1 (pascalaldo/bigg_models_data), a genome-scale metabolic model of an organism or community that the file does not name: 79 reactions and 115 genes.
The model file names no subsystems; reactions are grouped by the subsystem or pathway that their identifiers have in BiGG, VMH, KEGG or MetaCyc, so a group may be only a fragment of its pathway.

1. 1,3-propanediol dehydrogenase
   3-Hydroxypropanal + H+ + NADPH <-> 1,3-Propanediol + NADP+  (cytosol)
   Genes: CLOINNGCF_009876415_10775

2. Arbutin 6-phosphate glucohydrolase, EC 3.2.1.86
   Arbutin 6-phosphate + H2O -> D-Glucose 6-phosphate + Hydroquinone  (cytosol)
   Genes: CLOINNGCF_009876415_03595 or CLOINNGCF_009876415_11625 or CLOINNGCF_009876415_12165 or CLOINNGCF_009876415_13490 or CLOINNGCF_009876415_16025 or (CLOINNGCF_009876415_12165 and CLOINNGCF_009876415_13490)

3. Phosphoglucomutase, EC 5.4.2.2, 5.4.2.5, 5.4.2.8
   D-Glucose 1-phosphate <-> D-Glucose 6-phosphate  (cytosol)
   Genes: CLOINNGCF_009876415_00250 or CLOINNGCF_009876415_11355 or CLOINNGCF_009876415_13460 or CLOINNGCF_009876415_17255 or CLOINNGCF_009876415_18065

4. Acetyl-CoA:acetoacetyl-CoA transferase, EC 2.8.3.8, 2.8.3.9
   Acetoacetate + Acetyl-CoA -> Acetoacetyl-CoA + Acetate  (cytosol)
   Genes: CLOINNGCF_009876415_16515

5. Adenosine hydrolase, EC 3.2.2.1, 3.2.2.7, 3.2.2.8
   Adenosine + H2O -> Adenine + D-Ribose  (cytosol)
   Genes: CLOINNGCF_009876415_16315

6. Ribokinase, EC 2.7.1.15
   ATP + D-Ribose -> ADP + H+ + Alpha-D-Ribose 5-phosphate  (cytosol)
   Genes: CLOINNGCF_009876415_00440 or CLOINNGCF_009876415_16310 or CLOINNGCF_009876415_21445

7. Phosphopentomutase, EC 5.4.2.2, 5.4.2.7
   Alpha-D-Ribose 1-phosphate <-> Alpha-D-Ribose 5-phosphate  (cytosol)
   Genes: CLOINNGCF_009876415_10155 or CLOINNGCF_009876415_17310

8. Ribose 5-phosphate phosphatase
   H2O + Alpha-D-Ribose 5-phosphate -> Phosphate + D-Ribose  (cytosol)
   Genes: CLOINNGCF_009876415_00140 or CLOINNGCF_009876415_00250 or CLOINNGCF_009876415_03250 or CLOINNGCF_009876415_15145 or CLOINNGCF_009876415_19680

9. Alcohol dehydrogenase (butanol), EC 1.1.1.-
   Butanol + NAD+ <-> Butanal + H+ + NADH  (cytosol)

10. Allantoate amidohydrolase, EC 3.5.3.9
   Allantoate + 2 H2O + 2 H+ -> CO2 + 2 Ammonium + (-)-Ureidoglycolate  (cytosol)
   Genes: CLOINNGCF_009876415_03775

11. N-acetylmannosamine 6-phosphate epimerase, EC 5.1.3.9
   N-Acetyl-D-mannosamine 6-phosphate <-> N-Acetyl-D-glucosamine 6-phosphate  (cytosol)
   Genes: CLOINNGCF_009876415_06825 or CLOINNGCF_009876415_11800

12. N-acetylglucosamine-6-phosphate deacetylase, EC 3.5.1.25
   N-Acetyl-D-glucosamine 6-phosphate + H2O -> Acetate + D-Glucosamine 6-phosphate  (cytosol)
   Genes: CLOINNGCF_009876415_03215 or CLOINNGCF_009876415_04315 or CLOINNGCF_009876415_17770

13. Glucosamine-6-phosphate deaminase, EC 3.5.99.6
   D-Glucosamine 6-phosphate + H2O -> D-Fructose 6-phosphate + Ammonium  (cytosol)
   Genes: CLOINNGCF_009876415_03235 or CLOINNGCF_009876415_16265 or CLOINNGCF_009876415_18610

14. D-fructose 6-phosphate phosphatase
   D-Fructose 6-phosphate + H2O -> D-Fructose + Phosphate  (cytosol)
   Genes: CLOINNGCF_009876415_00140 or CLOINNGCF_009876415_00250 or CLOINNGCF_009876415_03250 or CLOINNGCF_009876415_12015 or CLOINNGCF_009876415_15145 or CLOINNGCF_009876415_19680

15. Hexokinase (D-fructose:ATP), EC 2.7.1.1, 2.7.1.4
   ATP + D-Fructose -> ADP + D-Fructose 6-phosphate + H+  (cytosol)
   Genes: CLOINNGCF_009876415_14725

16. Mannitol-1-phosphate 5-dehydrogenase, EC 1.1.1.17
   D-Mannitol 1-phosphate + NAD+ <-> D-Fructose 6-phosphate + H+ + NADH  (cytosol)
   Genes: CLOINNGCF_009876415_06650 or CLOINNGCF_009876415_06770 or CLOINNGCF_009876415_06775 or CLOINNGCF_009876415_12490

17. Mannose-6-phosphate isomerase, EC 5.3.1.8
   D-Mannose 6-phosphate <-> D-Fructose 6-phosphate  (cytosol)
   Genes: CLOINNGCF_009876415_11710 or CLOINNGCF_009876415_12470 or CLOINNGCF_009876415_13885 or CLOINNGCF_009876415_17105

18. Sorbitol-6-phosphate dehydrogenase, EC 1.1.1.140
   NAD+ + D-Sorbitol 6-phosphate <-> D-Fructose 6-phosphate + H+ + NADH  (cytosol)
   Genes: CLOINNGCF_009876415_15350

19. L-ascorbate 6-phosphate lactonase, EC 3.1.1.-
   L-ascorbate-6-phosphate + H2O -> 3-keto-L-gulonate-6-phosphate + H+  (cytosol)
   Genes: CLOINNGCF_009876415_14165

20. 3-keto-L-gulonate 6-phosphate decarboxylase, EC 4.1.1.85
   3-keto-L-gulonate-6-phosphate + H+ -> CO2 + L-Xylulose 5-phosphate  (cytosol)

21. L-xylulose 5-phosphate 3-epimerase, EC 5.-.-.-, 5.1.3.22
   L-Xylulose 5-phosphate -> L-Ribulose 5-phosphate  (cytosol)
   Genes: CLOINNGCF_009876415_14135

22. L-ribulose-phosphate 4-epimerase, EC 5.1.3.4
   L-Ribulose 5-phosphate <-> D-Xylulose 5-phosphate  (cytosol)
   Genes: CLOINNGCF_009876415_03025 or CLOINNGCF_009876415_13525 or CLOINNGCF_009876415_14140

23. 6-phospho-beta-glucosidase
   6-Phospho-beta-D-glucosyl-(1,4)-D-glucose + H2O -> D-Glucose 6-phosphate + D-Glucose  (cytosol)
   Genes: CLOINNGCF_009876415_11625 or CLOINNGCF_009876415_12165 or CLOINNGCF_009876415_13490 or CLOINNGCF_009876415_16025

24. 3,5-cyclic-nucleotide phosphodiesterase
   Cyclic diguanosine monophosphate + H2O -> 5-Phosphoguanylyl(3->5)guanosine + H+  (cytosol)
   Genes: CLOINNGCF_009876415_03070 or CLOINNGCF_009876415_03140 or CLOINNGCF_009876415_05030 or CLOINNGCF_009876415_05495 or CLOINNGCF_009876415_05990 or CLOINNGCF_009876415_06060 or CLOINNGCF_009876415_16860 or CLOINNGCF_009876415_16865 or CLOINNGCF_009876415_19460

25. Cytidine hydrolase, EC 3.2.2.3, 3.2.2.8
   Cytidine + H2O -> Cytosine + D-Ribose  (cytosol)
   Genes: CLOINNGCF_009876415_16315

26. Diacetylchitobiose-6-phosphate hydrolase
   Diacetylchitobiose-6-phosphate + H2O -> N-Acetyl-D-glucosamine 6-phosphate + N-Acetyl-D-glucosamine  (cytosol)
   Genes: CLOINNGCF_009876415_17400

27. Deoxyribokinase, EC 2.7.1.15
   ATP + Deoxyribose -> 2-Deoxy-D-ribose 5-phosphate + ADP + H+  (cytosol)
   Genes: CLOINNGCF_009876415_21445

28. Deoxyribose-phosphate aldolase, EC 4.1.2.4
   2-Deoxy-D-ribose 5-phosphate -> Acetaldehyde + Glyceraldehyde 3-phosphate  (cytosol)
   Genes: CLOINNGCF_009876415_04345 or CLOINNGCF_009876415_13930

29. Aldehyde dehydrogenase (acetaldehyde, NAD), EC 1.2.1.3, 1.2.1.5
   Acetaldehyde + H2O + NAD+ -> Acetate + 2 H+ + NADH  (cytosol)
   Genes: CLOINNGCF_009876415_20575

30. Aldehyde dehydrogenase (acetaldehyde, NADP), EC 1.2.1.-, 1.2.1.4, 1.2.1.5
   Acetaldehyde + H2O + NADP+ -> Acetate + 2 H+ + NADPH  (cytosol)
   Genes: CLOINNGCF_009876415_10775

31. Glyceraldehyde-3-phosphate phosphatase
   Glyceraldehyde 3-phosphate + H2O -> D-Glyceraldehyde + Phosphate  (cytosol)
   Genes: CLOINNGCF_009876415_00250

32. Alcohol dehydrogenase (glycerol), EC 1.1.1.21, 1.1.1.72
   D-Glyceraldehyde + H+ + NADH <-> Glycerol + NAD+  (cytosol)
   Genes: CLOINNGCF_009876415_03950

33. Glycerol dehydrogenase, EC 1.1.1.6
   Glycerol + NAD+ -> Dihydroxyacetone + H+ + NADH  (cytosol)
   Genes: CLOINNGCF_009876415_04535

34. Dihydroxyacetone phosphotransferase, EC 2.7.1.121
   Dihydroxyacetone + Phosphoenolpyruvate -> Dihydroxyacetone phosphate + Pyruvate  (cytosol)
   Genes: CLOINNGCF_009876415_08500 or (CLOINNGCF_009876415_03965 and CLOINNGCF_009876415_08505) or (CLOINNGCF_009876415_07455 and CLOINNGCF_009876415_08015 and CLOINNGCF_009876415_12420)

35. Alkaline phosphatase, EC 3.1.3.1, 3.1.3.2
   Dihydroxyacetone phosphate + H2O -> Dihydroxyacetone + Phosphate  (cytosol)
   Genes: CLOINNGCF_009876415_00250

36. L-fuculose 1-phosphate aldolase, EC 4.1.2.17
   L-Fuculose 1-phosphate <-> Dihydroxyacetone phosphate + L-Lactaldehyde  (cytosol)
   Genes: CLOINNGCF_009876415_03975 or CLOINNGCF_009876415_07365 or CLOINNGCF_009876415_17930

37. Glycerol-3-phosphate dehydrogenase (NADP), EC 1.1.1.94
   Glycerol 3-phosphate + NADP+ <-> Dihydroxyacetone phosphate + H+ + NADPH  (cytosol)
   Genes: CLOINNGCF_009876415_07470

38. Tagatose-bisphosphate aldolase, EC 4.1.2.40
   D-Tagatose 1,6-biphosphate <-> Dihydroxyacetone phosphate + Glyceraldehyde 3-phosphate  (cytosol)
   Genes: CLOINNGCF_009876415_15325 or CLOINNGCF_009876415_17940 or (CLOINNGCF_009876415_06320 and CLOINNGCF_009876415_15325)

39. Lactaldehyde dehydrogenase, EC 1.2.1.22
   H2O + L-Lactaldehyde + NAD+ -> 2 H+ + L-Lactate + NADH  (cytosol)
   Genes: CLOINNGCF_009876415_20575

40. Glycerol kinase, EC 2.7.1.30
   ATP + Glycerol -> ADP + Glycerol 3-phosphate + H+  (cytosol)
   Genes: CLOINNGCF_009876415_15870

41. Glycerol-3-phosphatase, EC 3.1.3.2, 3.1.3.21
   Glycerol 3-phosphate + H2O -> Glycerol + Phosphate  (cytosol)
   Genes: CLOINNGCF_009876415_00140 or CLOINNGCF_009876415_15145

42. Phosphopentomutase 2 (deoxyribose), EC 5.4.2.7
   2-Deoxy-D-ribose 1-phosphate <-> 2-Deoxy-D-ribose 5-phosphate  (cytosol)
   Genes: CLOINNGCF_009876415_10155

43. D-fructose 1-phosphate phosphatase
   D-Fructose 1-phosphate + H2O -> D-Fructose + Phosphate  (cytosol)
   Genes: CLOINNGCF_009876415_00250 or CLOINNGCF_009876415_03250 or CLOINNGCF_009876415_15145 or CLOINNGCF_009876415_19680

44. Beta-fructofuranosidase, EC 3.2.1.26
   H2O + Sucrose 6-phosphate -> D-Fructose + D-Glucose 6-phosphate  (cytosol)
   Genes: CLOINNGCF_009876415_14730

45. Fructose-1-phosphate kinase, EC 2.7.1.56
   ATP + D-Fructose 1-phosphate -> ADP + D-Fructose 1,6-bisphosphate + H+  (cytosol)
   Genes: CLOINNGCF_009876415_11700 or CLOINNGCF_009876415_14660

46. Aldose-1-epimerase, EC 5.1.3.3
   Beta D-Galactose -> D-Galactose  (periplasm)
   Genes: CLOINNGCF_009876415_11585

47. A-galactosidase (melibiose), EC 3.2.1.22
   H2O + Melibiose -> D-Galactose + D-Glucose  (cytosol)
   Genes: CLOINNGCF_009876415_17755

48. Galactokinase, EC 2.7.1.6
   ATP + D-Galactose <-> ADP + Alpha-D-Galactose 1-phosphate + H+  (cytosol)
   Genes: CLOINNGCF_009876415_11590

49. Galactitol-1-phosphate dehydrogenase, EC 1.1.1.251
   Galactitol 1-phosphate + NAD+ <-> H+ + NADH + D-Tagatose 6-phosphate  (cytosol)
   Genes: CLOINNGCF_009876415_11295 or CLOINNGCF_009876415_13320 or CLOINNGCF_009876415_13555

50. Phosphofructokinase, EC 2.7.1.11, 2.7.1.144, 2.7.1.56
   ATP + D-Tagatose 6-phosphate -> ADP + H+ + D-Tagatose 1,6-biphosphate  (cytosol)
   Genes: CLOINNGCF_009876415_14660 or CLOINNGCF_009876415_15275

51. Glycine transaminase, EC 2.6.1.4, 2.6.1.44
   L-Glutamate + Glyoxylate -> 2-Oxoglutarate + Glycine  (cytosol)
   Genes: CLOINNGCF_009876415_20415

52. Phosphogluconate phosphatase
   6-Phospho-D-gluconate + H2O -> D-Gluconate + Phosphate  (cytosol)
   Genes: CLOINNGCF_009876415_00250

53. 5-keto-D-gluconate 5-reductase
   D-Gluconate + NAD+ <-> 5-Dehydro-D-gluconate + H+ + NADH  (cytosol)
   Genes: CLOINNGCF_009876415_11990

54. Hydroxypyruvate reductase (NADH), EC 1.1.1.26, 1.1.1.29, 1.1.1.81
   H+ + Hydroxypyruvate + NADH -> (R)-Glycerate + NAD+  (cytosol)
   Genes: CLOINNGCF_009876415_06715 or CLOINNGCF_009876415_21530

55. Ketoinositol reductase
   2-Inosose + H+ + NADPH -> Myo-Inositol + NADP+  (cytosol)
   Genes: CLOINNGCF_009876415_01625 or CLOINNGCF_009876415_11955

56. 2-O-alpha-mannosyl-6-phosphate-D-glycerate hydrolase, EC 3.2.1.170
   H2O + 2(alpha-D-Mannosyl-6-phosphate)-D-glycerate -> (R)-Glycerate + D-Mannose 6-phosphate  (cytosol)
   Genes: CLOINNGCF_009876415_19005

57. Mannose 6-phosphate phosphatase
   H2O + D-Mannose 6-phosphate -> D-Mannose + Phosphate  (cytosol)
   Genes: CLOINNGCF_009876415_00140 or CLOINNGCF_009876415_00250 or CLOINNGCF_009876415_03250 or CLOINNGCF_009876415_12015 or CLOINNGCF_009876415_15145

58. Hexokinase (D-mannose:ATP), EC 2.7.1.1, 2.7.1.7
   ATP + D-Mannose -> ADP + H+ + D-Mannose 6-phosphate  (cytosol)
   Genes: CLOINNGCF_009876415_11935

59. Phosphomannomutase, EC 5.4.2.8
   D-Mannose 1-phosphate <-> D-Mannose 6-phosphate  (cytosol)
   Genes: CLOINNGCF_009876415_07460

60. 2-Oxobutanoate formate lyase, EC 2.3.1.54
   2-Oxobutanoate + CoA -> Formate + Propanoyl-CoA  (cytosol)
   Genes: CLOINNGCF_009876415_17515 or CLOINNGCF_009876415_21295 or (CLOINNGCF_009876415_02840 and CLOINNGCF_009876415_08800) or (CLOINNGCF_009876415_06345 and CLOINNGCF_009876415_06355) or (CLOINNGCF_009876415_17240 and CLOINNGCF_009876415_17520)

61. Phosphate acetyltransferase, EC 2.3.1.222, 2.3.1.8
   Phosphate + Propanoyl-CoA -> CoA + Propanoyl phosphate  (cytosol)
   Genes: CLOINNGCF_009876415_00455

62. Propionate kinase, EC 2.7.2.15
   ADP + Propanoyl phosphate <-> ATP + Propionate (n-C3:0)  (cytosol)
   Genes: CLOINNGCF_009876415_22015

63. Phosphoglycolate phosphatase, EC 3.1.3.18
   2-Phosphoglycolate + H2O -> Glycolate + Phosphate  (cytosol)
   Genes: CLOINNGCF_009876415_08145 or CLOINNGCF_009876415_11945 or CLOINNGCF_009876415_16345

64. Sucrose hydrolyzing enzyme, EC 2.4.1.10, 2.4.1.4, 2.4.1.9, 3.2.1.10, 3.2.1.20, 3.2.1.26, 3.2.1.48
   H2O + Sucrose -> D-Fructose + D-Glucose  (cytosol)
   Genes: CLOINNGCF_009876415_14730

65. Trehalose-6-phosphate hydrolase, EC 3.2.1.122, 3.2.1.93
   H2O + Alpha,alpha'-Trehalose 6-phosphate -> D-Glucose 6-phosphate + D-Glucose  (cytosol)
   Genes: CLOINNGCF_009876415_08630

66. Alpha,alpha-trehalase (periplasm), EC 3.2.1.28
   H2O + Trehalose -> 2 D-Glucose  (periplasm)

67. UDPglucose 4-epimerase, EC 5.1.3.2
   UDPglucose <-> UDPgalactose  (cytosol)
   Genes: CLOINNGCF_009876415_01750 or CLOINNGCF_009876415_01850 or CLOINNGCF_009876415_16650

68. Uridine hydrolase, EC 3.2.2.3
   H2O + Uridine -> D-Ribose + Uracil  (cytosol)
   Genes: CLOINNGCF_009876415_16315

69. Xylose isomerase, EC 5.3.1.5
   D-Xylose <-> D-Xylulose  (cytosol)

70. Xylulokinase, EC 2.7.1.17
   ATP + D-Xylulose -> ADP + H+ + D-Xylulose 5-phosphate  (cytosol)
   Genes: CLOINNGCF_009876415_13330

71. Amylomaltase (maltotriose), EC 2.4.1.25
   Maltose + Maltotriose -> D-Glucose + Maltotetraose  (cytosol)
   Genes: CLOINNGCF_009876415_20220

72. Amylomaltase (maltotetraose), EC 2.4.1.25
   Maltose + Maltotetraose -> D-Glucose + Maltopentaose  (cytosol)
   Genes: CLOINNGCF_009876415_20220

73. Amylomaltase (maltopentaose), EC 2.4.1.25
   Maltose + Maltopentaose -> D-Glucose + Maltohexaose  (cytosol)
   Genes: CLOINNGCF_009876415_20220

74. Amylomaltase (maltohexaose), EC 2.4.1.25
   Maltose + Maltohexaose -> D-Glucose + Maltoheptaose  (cytosol)
   Genes: CLOINNGCF_009876415_20220

75. Maltodextrin phosphorylase (maltoheptaose), EC 2.4.1.1
   Maltoheptaose + Phosphate <-> D-Glucose 1-phosphate + Maltohexaose  (cytosol)
   Genes: CLOINNGCF_009876415_20215

76. Maltodextrin phosphorylase (maltopentaose), EC 2.4.1.1
   Maltopentaose + Phosphate <-> D-Glucose 1-phosphate + Maltotetraose  (cytosol)
   Genes: CLOINNGCF_009876415_20215

77. Maltodextrin phosphorylase (maltohexaose), EC 2.4.1.1
   Maltohexaose + Phosphate <-> D-Glucose 1-phosphate + Maltopentaose  (cytosol)
   Genes: CLOINNGCF_009876415_20215

78. Maltodextrin glucosidase (maltotetraose)
   H2O + Maltotetraose -> D-Glucose + Maltotriose  (cytosol)

79. Maltodextrin glucosidase (maltotriose), EC 3.2.1.20
   H2O + Maltotriose -> D-Glucose + Maltose  (cytosol)

Genes: CLOINNGCF_009876415_10775, CLOINNGCF_009876415_11990, CLOINNGCF_009876415_03595, CLOINNGCF_009876415_11625, CLOINNGCF_009876415_12165, CLOINNGCF_009876415_13490, CLOINNGCF_009876415_16025, CLOINNGCF_009876415_16515, CLOINNGCF_009876415_16315, CLOINNGCF_009876415_03215, CLOINNGCF_009876415_04315, CLOINNGCF_009876415_17770, CLOINNGCF_009876415_03950, CLOINNGCF_009876415_20575, CLOINNGCF_009876415_00250, CLOINNGCF_009876415_03775, CLOINNGCF_009876415_20220, CLOINNGCF_009876415_06825, CLOINNGCF_009876415_11800, CLOINNGCF_009876415_14165, CLOINNGCF_009876415_03070, CLOINNGCF_009876415_03140, CLOINNGCF_009876415_05030, CLOINNGCF_009876415_05495, CLOINNGCF_009876415_05990, CLOINNGCF_009876415_06060, CLOINNGCF_009876415_16860, CLOINNGCF_009876415_16865, CLOINNGCF_009876415_19460, CLOINNGCF_009876415_17400, CLOINNGCF_009876415_08500, CLOINNGCF_009876415_03965, CLOINNGCF_009876415_08505, CLOINNGCF_009876415_07455, CLOINNGCF_009876415_08015, CLOINNGCF_009876415_12420, CLOINNGCF_009876415_21445, CLOINNGCF_009876415_04345, CLOINNGCF_009876415_13930, CLOINNGCF_009876415_03250, CLOINNGCF_009876415_15145, CLOINNGCF_009876415_19680, CLOINNGCF_009876415_00140, CLOINNGCF_009876415_12015, CLOINNGCF_009876415_03975, CLOINNGCF_009876415_07365, CLOINNGCF_009876415_17930, CLOINNGCF_009876415_14730, CLOINNGCF_009876415_11700, CLOINNGCF_009876415_14660, CLOINNGCF_009876415_07470, CLOINNGCF_009876415_03235, CLOINNGCF_009876415_16265, CLOINNGCF_009876415_18610, CLOINNGCF_009876415_11590, CLOINNGCF_009876415_11585, CLOINNGCF_009876415_17755, CLOINNGCF_009876415_11295, CLOINNGCF_009876415_13320, CLOINNGCF_009876415_13555, CLOINNGCF_009876415_04535, CLOINNGCF_009876415_15870, CLOINNGCF_009876415_20415, CLOINNGCF_009876415_11935, CLOINNGCF_009876415_14725, CLOINNGCF_009876415_06715, CLOINNGCF_009876415_21530, CLOINNGCF_009876415_01625, CLOINNGCF_009876415_11955, CLOINNGCF_009876415_06650, CLOINNGCF_009876415_06770, CLOINNGCF_009876415_06775, CLOINNGCF_009876415_12490, CLOINNGCF_009876415_11710, CLOINNGCF_009876415_12470, CLOINNGCF_009876415_13885, CLOINNGCF_009876415_17105, CLOINNGCF_009876415_19005, CLOINNGCF_009876415_20215, CLOINNGCF_009876415_17515, CLOINNGCF_009876415_21295, CLOINNGCF_009876415_02840, CLOINNGCF_009876415_08800, CLOINNGCF_009876415_06345, CLOINNGCF_009876415_06355, CLOINNGCF_009876415_17240, CLOINNGCF_009876415_17520, CLOINNGCF_009876415_15275, CLOINNGCF_009876415_08145, CLOINNGCF_009876415_11945, CLOINNGCF_009876415_16345, CLOINNGCF_009876415_11355, CLOINNGCF_009876415_13460, CLOINNGCF_009876415_17255, CLOINNGCF_009876415_18065, CLOINNGCF_009876415_07460, CLOINNGCF_009876415_22015, CLOINNGCF_009876415_10155, CLOINNGCF_009876415_17310, CLOINNGCF_009876415_00455, CLOINNGCF_009876415_00440, CLOINNGCF_009876415_16310, CLOINNGCF_009876415_03025, CLOINNGCF_009876415_13525, CLOINNGCF_009876415_14140, CLOINNGCF_009876415_15350, CLOINNGCF_009876415_15325, CLOINNGCF_009876415_17940, CLOINNGCF_009876415_06320, CLOINNGCF_009876415_08630, CLOINNGCF_009876415_01750, CLOINNGCF_009876415_01850, CLOINNGCF_009876415_16650, CLOINNGCF_009876415_14135, CLOINNGCF_009876415_13330

Subsystem: Alternate Carbon Metabolism